KBase model GCF_000018685.1: Streptomycin biosynthesis
Organism: Lachnoclostridium phytofermentans ISDg
6 reactions and 7 genes.
The model file names no subsystems; reactions are grouped by the subsystem or pathway that their identifiers have in BiGG, VMH, KEGG or MetaCyc, so a group may be only a fragment of its pathway.

reaction | equation | compartment | EC | gene rule | PMID
myo-Inositol:NAD+ 2-oxidoreductase | NAD + L-Inositol ⇌ NADH + H+ + 2-Inosose | cytosol | 1.1.1.18 | CPHY_RS02175 | -
dTTP:alpha-D-glucose-1-phosphate thymidylyltransferase | Glucose-1-phosphate + TTP ⇌ PPi + dTDPglucose | cytosol | 2.7.7.24 | CPHY_RS19070 | -
dTDPglucose 4,6-hydro-lyase | dTDPglucose → H2O + dTDP-4-oxo-6-deoxy-D-glucose | cytosol | 4.2.1.46 | CPHY_RS17120 and CPHY_RS19065 | -
dTDP-4-dehydro-6-deoxy-D-glucose 3,5-epimerase | dTDP-4-oxo-6-deoxy-D-glucose ⇌ dTDP-4-oxo-L-rhamnose | cytosol | 5.1.3.13 | CPHY_RS19055 | -
dTDP-6-deoxy-L-mannose:NADP+ 4-oxidoreductase | NADP + dTDP-rhamnose ⇌ NADPH + H+ + dTDP-4-oxo-L-rhamnose | cytosol | 1.1.1.133 | CPHY_RS19060 | -
ATP:D-glucose 6-phosphotransferase | ATP + D-Glucose ⇌ ADP + H+ + D-glucose-6-phosphate | cytosol | 2.7.1.1, 2.7.1.2 | CPHY_RS01760 | -